154 (SBRG/bigg_models): Membrane Lipid Metabolism
Organism: an organism or community that the file does not name
52 reactions and 14 genes.

1. Acyl-CoA dehydrogenase (butanoyl-CoA), EC 1.3.3.6, 1.3.8.1, 1.3.8.7
   Butanoyl-CoA + FAD <=> Crotonoyl-CoA + FADH2  (cytosol)
   Genes: G2583_0257

2. 3-hydroxyacyl-CoA dehydratase (3-hydroxybutanoyl-CoA), EC 4.2.1.150, 4.2.1.17, 4.2.1.55
   (S)-3-Hydroxybutanoyl-CoA <=> H2O + Crotonoyl-CoA  (cytosol)
   Genes: G2583_4644 or G2583_2877

3. Acyl-CoA dehydrogenase (hexanoyl-CoA), EC 1.3.99.3
   Hexanoyl-CoA (n-C6:0CoA) + FAD <=> FADH2 + trans-Hex-2-enoyl-CoA  (cytosol)
   Genes: G2583_0257

4. 3-hydroxyacyl-CoA dehydratase (3-hydroxyhexanoyl-CoA), EC 4.2.1.17, 4.2.1.74
   (S)-3-Hydroxyhexanoyl-CoA <=> H2O + trans-Hex-2-enoyl-CoA  (cytosol)
   Genes: G2583_4644 or G2583_2877

5. Acyl-CoA dehydrogenase (octanoyl-CoA), EC 1.3.3.6, 1.3.8.7, 1.3.8.8
   FAD + Octanoyl-CoA (n-C8:0CoA) <=> FADH2 + trans-Oct-2-enoyl-CoA  (cytosol)
   Genes: G2583_0257

6. 3-hydroxyacyl-CoA dehydratase (3-hydroxyoctanoyl-CoA), EC 4.2.1.17, 4.2.1.74
   (S)-3-Hydroxyoctanoyl-CoA <=> H2O + trans-Oct-2-enoyl-CoA  (cytosol)
   Genes: G2583_4644 or G2583_2877

7. Acyl-CoA dehydrogenase (decanoyl-CoA), EC 1.3.99.3
   Decanoyl-CoA (n-C10:0CoA) + FAD <=> trans-Dec-2-enoyl-CoA + FADH2  (cytosol)
   Genes: G2583_0257

8. 3-hydroxyacyl-CoA dehydratase (3-hydroxydecanoyl-CoA), EC 4.2.1.17, 4.2.1.74
   (S)-3-Hydroxydecanoyl-CoA <=> H2O + trans-Dec-2-enoyl-CoA  (cytosol)
   Genes: G2583_4644 or G2583_2877

9. Acyl-CoA dehydrogenase (dodecanoyl-CoA), EC 1.3.3.6, 1.3.8.7, 1.3.8.8
   FAD + Dodecanoyl-CoA (n-C12:0CoA) <=> trans-Dodec-2-enoyl-CoA + FADH2  (cytosol)
   Genes: G2583_0257

10. 3-hydroxyacyl-CoA dehydratase (3-hydroxydodecanoyl-CoA), EC 4.2.1.17, 4.2.1.74
   (S)-3-Hydroxydodecanoyl-CoA <=> trans-Dodec-2-enoyl-CoA + H2O  (cytosol)
   Genes: G2583_4644 or G2583_2877

11. Acyl-CoA dehydrogenase (tetradecanoyl-CoA), EC 1.3.3.6, 1.3.8.7, 1.3.8.8
   Tetradecanoyl-CoA (n-C14:0CoA) + FAD <=> FADH2 + trans-Tetradec-2-enoyl-CoA  (cytosol)
   Genes: G2583_0257

12. 3-cis-2-trans-enoyl-CoA isomerase, EC 5.3.3.8
   Tetradecenoyl-CoA (n-C14:1CoA) <=> trans-Tetradec-2-enoyl-CoA  (cytosol)
   Genes: G2583_4644

13. 3-hydroxyacyl-CoA dehydratase (3-hydroxytetradecanoyl-CoA), EC 4.2.1.17, 4.2.1.74
   (S)-3-Hydroxytetradecanoyl-CoA <=> H2O + trans-Tetradec-2-enoyl-CoA  (cytosol)
   Genes: G2583_4644 or G2583_2877

14. Acyl-CoA dehydrogenase (octadecanoyl-CoA)
   Stearoyl-CoA (n-C18:0CoA) + FAD <=> FADH2 + trans-Octadec-2-enoyl-CoA  (cytosol)
   Genes: G2583_0257

15. 3-cis-2-trans-enoyl-CoA isomerase, EC 5.3.3.8
   Octadecenoyl-CoA (n-C18:1CoA) <=> trans-Octadec-2-enoyl-CoA  (cytosol)
   Genes: G2583_4644

16. 3-hydroxyacyl-CoA dehydratase (3-hydroxyoctadecanoyl-CoA), EC 4.2.1.134, 4.2.1.17
   (S)-3-Hydroxyoctadecanoyl-CoA <=> H2O + trans-Octadec-2-enoyl-CoA  (cytosol)
   Genes: G2583_4644 or G2583_2877

17. 3-cis-2-trans-enoyl-CoA isomerase, EC 5.3.3.8
   Hexadecenoyl-CoA (n-C16:1CoA) <=> trans-Hexadec-2-enoyl-CoA  (cytosol)
   Genes: G2583_4644

18. Acyl-CoA dehydrogenase (hexadecanoyl-CoA), EC 1.3.3.6, 1.3.8.7, 1.3.8.8
   FAD + Palmitoyl-CoA (n-C16:0CoA) <=> FADH2 + trans-Hexadec-2-enoyl-CoA  (cytosol)
   Genes: G2583_0257

19. 3-hydroxyacyl-CoA dehydratase (3-hydroxyhexadecanoyl-CoA), EC 4.2.1.17, 4.2.1.74
   (S)-3-Hydroxyhexadecanoyl-CoA <=> H2O + trans-Hexadec-2-enoyl-CoA  (cytosol)
   Genes: G2583_4644 or G2583_2877

20. ODECOAI
   Octadecenoyl-CoA (n-C18:1CoA) => trans-Octadec-2-enoyl-CoA  (cytosol)
   Genes: G2583_4644

21. HDCOAI
   Hexadecenoyl-CoA (n-C16:1CoA) => trans-Hexadec-2-enoyl-CoA  (cytosol)
   Genes: G2583_4644

22. TDECOAI
   Tetradecenoyl-CoA (n-C14:1CoA) => trans-Tetradec-2-enoyl-CoA  (cytosol)
   Genes: G2583_4644

23. Acetyl-CoA C-acetyltransferase, EC 2.3.1.9
   2 Acetyl-CoA <=> CoA + Acetoacetyl-CoA  (cytosol)
   Genes: G2583_2878 or G2583_4643

24. 3-hydroxyacyl-CoA dehydrogenase (acetoacetyl-CoA), EC 1.1.1.35
   H+ + NADH + Acetoacetyl-CoA <=> (S)-3-Hydroxybutanoyl-CoA + NAD+  (cytosol)
   Genes: G2583_4644 or G2583_2877

25. 3-hydroxyacyl-CoA dehydrogenase (acetoacetyl-CoA), EC 1.1.1.35
   (S)-3-Hydroxybutanoyl-CoA + NAD+ => H+ + Acetoacetyl-CoA + NADH  (cytosol)
   Genes: G2583_4644 or G2583_2877

26. Acetyl-CoA C-acyltransferase (butanoyl-CoA) (r), EC 2.3.1.16, 2.3.1.9
   Butanoyl-CoA + Acetyl-CoA <=> CoA + 3-Oxohexanoyl-CoA  (cytosol)
   Genes: G2583_2878 or G2583_4643

27. 3-hydroxyacyl-CoA dehydrogenase (3-oxohexanoyl-CoA), EC 1.1.1.211, 1.1.1.35
   3-Oxohexanoyl-CoA + NADH + H+ <=> (S)-3-Hydroxyhexanoyl-CoA + NAD+  (cytosol)
   Genes: G2583_4644 or G2583_2877

28. 3-hydroxyacyl-CoA dehydrogenase (3-oxohexanoyl-CoA), EC 1.1.1.211, 1.1.1.35
   (S)-3-Hydroxyhexanoyl-CoA + NAD+ => H+ + 3-Oxohexanoyl-CoA + NADH  (cytosol)
   Genes: G2583_4644 or G2583_2877

29. Acetyl-CoA C-acyltransferase (hexanoyl-CoA) (r), EC 2.3.1.9
   Hexanoyl-CoA (n-C6:0CoA) + Acetyl-CoA <=> CoA + 3-Oxooctanoyl-CoA  (cytosol)
   Genes: G2583_2878 or G2583_4643

30. 3-hydroxyacyl-CoA dehydrogenase (3-oxooctanoyl-CoA), EC 1.1.1.211, 1.1.1.35
   3-Oxooctanoyl-CoA + H+ + NADH <=> NAD+ + (S)-3-Hydroxyoctanoyl-CoA  (cytosol)
   Genes: G2583_4644 or G2583_2877

31. 3-hydroxyacyl-CoA dehydrogenase (3-oxooctanoyl-CoA), EC 1.1.1.211, 1.1.1.35
   NAD+ + (S)-3-Hydroxyoctanoyl-CoA => 3-Oxooctanoyl-CoA + H+ + NADH  (cytosol)
   Genes: G2583_2877 or G2583_4644

32. Acetyl-CoA C-acyltransferase (octanoyl-CoA) (r), EC 2.3.1.16, 2.3.1.9
   Octanoyl-CoA (n-C8:0CoA) + Acetyl-CoA <=> 3-Oxodecanoyl-CoA + CoA  (cytosol)
   Genes: G2583_2878 or G2583_4643

33. 3-hydroxyacyl-CoA dehydrogenase (3-oxodecanoyl-CoA), EC 1.1.1.211, 1.1.1.35
   H+ + 3-Oxodecanoyl-CoA + NADH <=> (S)-3-Hydroxydecanoyl-CoA + NAD+  (cytosol)
   Genes: G2583_4644 or G2583_2877

34. 3-hydroxyacyl-CoA dehydrogenase (3-oxodecanoyl-CoA), EC 1.1.1.211, 1.1.1.35
   (S)-3-Hydroxydecanoyl-CoA + NAD+ => NADH + 3-Oxodecanoyl-CoA + H+  (cytosol)
   Genes: G2583_4644 or G2583_2877

35. Acetyl-CoA C-acyltransferase (decanoyl-CoA) (r), EC 2.3.1.9
   Decanoyl-CoA (n-C10:0CoA) + Acetyl-CoA <=> CoA + 3-Oxododecanoyl-CoA  (cytosol)
   Genes: G2583_2878 or G2583_4643

36. 3-hydroxyacyl-CoA dehydrogenase (3-oxododecanoyl-CoA), EC 1.1.1.211, 1.1.1.35
   3-Oxododecanoyl-CoA + H+ + NADH <=> (S)-3-Hydroxydodecanoyl-CoA + NAD+  (cytosol)
   Genes: G2583_4644 or G2583_2877

37. 3-hydroxyacyl-CoA dehydrogenase (3-oxododecanoyl-CoA), EC 1.1.1.211, 1.1.1.35
   (S)-3-Hydroxydodecanoyl-CoA + NAD+ => H+ + 3-Oxododecanoyl-CoA + NADH  (cytosol)
   Genes: G2583_4644 or G2583_2877

38. Acetyl-CoA C-acyltransferase (dodecanoyl-CoA) (r), EC 2.3.1.16, 2.3.1.9
   Dodecanoyl-CoA (n-C12:0CoA) + Acetyl-CoA <=> CoA + 3-Oxotetradecanoyl-CoA  (cytosol)
   Genes: G2583_2878 or G2583_4643

39. 3-hydroxyacyl-CoA dehydrogenase (3-oxotetradecanoyl-CoA), EC 1.1.1.211, 1.1.1.35
   3-Oxotetradecanoyl-CoA + H+ + NADH <=> (S)-3-Hydroxytetradecanoyl-CoA + NAD+  (cytosol)
   Genes: G2583_4644 or G2583_2877

40. 3-hydroxyacyl-CoA dehydrogenase (3-oxotetradecanoyl-CoA), EC 1.1.1.211, 1.1.1.35
   (S)-3-Hydroxytetradecanoyl-CoA + NAD+ => 3-Oxotetradecanoyl-CoA + H+ + NADH  (cytosol)
   Genes: G2583_4644 or G2583_2877

41. Acetyl-CoA C-acyltransferase (tetradecanoyl-CoA) (r), EC 2.3.1.155, 2.3.1.16, 2.3.1.9
   Acetyl-CoA + Tetradecanoyl-CoA (n-C14:0CoA) <=> CoA + 3-Oxohexadecanoyl-CoA  (cytosol)
   Genes: G2583_2878 or G2583_4643

42. 3-hydroxyacyl-CoA dehydrogenase (3-oxohexadecanoyl-CoA), EC 1.1.1.211, 1.1.1.35
   3-Oxohexadecanoyl-CoA + NADH + H+ <=> (S)-3-Hydroxyhexadecanoyl-CoA + NAD+  (cytosol)
   Genes: G2583_4644 or G2583_2877

43. 3-hydroxyacyl-CoA dehydrogenase (3-oxohexadecanoyl-CoA), EC 1.1.1.211, 1.1.1.35
   (S)-3-Hydroxyhexadecanoyl-CoA + NAD+ => 3-Oxohexadecanoyl-CoA + H+ + NADH  (cytosol)
   Genes: G2583_4644 or G2583_2877

44. Acetyl-CoA acyltransferase (hexadecanoyl-CoA), (r)
   CoA + 3-Oxooctadecanoyl-CoA <=> Palmitoyl-CoA (n-C16:0CoA) + Acetyl-CoA  (cytosol)
   Genes: G2583_2878 or G2583_4643

45. Acetyl-CoA carboxylase, EC 6.4.1.2
   ATP + Bicarbonate + Acetyl-CoA => Phosphate + ADP + H+ + Malonyl-CoA  (cytosol)
   Genes: G2583_0188 and G2583_2853 and G2583_3974 and G2583_3975

46. Malonyl-CoA-ACP transacylase, EC 2.3.1.-, 2.3.1.0, 2.3.1.39
   Malonyl-CoA + acyl carrier protein <=> Malonyl-[acyl-carrier protein] + CoA  (cytosol)
   Genes: G2583_1354 and G2583_1352

47. Beta-ketoacyl-ACP synthase, EC 2.3.1.-, 2.3.1.179, 2.3.1.180
   Malonyl-[acyl-carrier protein] + Acetyl-ACP + H+ => acyl carrier protein + CO2 + Acetoacetyl-ACP  (cytosol)
   Genes: G2583_2860 or G2583_1355

48. Acetyl-CoA ACP transacylase, EC 2.3.1.-, 2.3.1.179, 2.3.1.180
   Acetyl-CoA + acyl carrier protein <=> Acetyl-ACP + CoA  (cytosol)
   Genes: G2583_1354 and G2583_1351

49. Beta-ketoacyl-ACP synthase (2), EC 2.3.1.180
   Malonyl-[acyl-carrier protein] + H+ + Acetyl-CoA => Acetoacetyl-ACP + CO2 + CoA  (cytosol)
   Genes: G2583_1351

50. Malonyl-ACP decarboxylase, EC 2.3.1, 4.1.1.87
   Malonyl-[acyl-carrier protein] + H+ => Acetyl-ACP + CO2  (cytosol)
   Genes: G2583_2860

51. 3-hydroxyacyl-CoA dehydrogenase (3-oxooctadecanoyl-CoA), peroxisomal, EC 1.1.1.35
   H+ + NADH + 3-Oxooctadecanoyl-CoA <=> NAD+ + (S)-3-Hydroxyoctadecanoyl-CoA  (cytosol)
   Genes: G2583_4644 or G2583_2877

52. 3-hydroxyacyl-CoA dehydrogenase (3-oxooctadecanoyl-CoA), EC 1.1.1.35
   NAD+ + (S)-3-Hydroxyoctadecanoyl-CoA => 3-Oxooctadecanoyl-CoA + H+ + NADH  (cytosol)
   Genes: G2583_4644 or G2583_2877

Genes: G2583_2878, G2583_4643, G2583_0188, G2583_2853, G2583_3974, G2583_3975, G2583_0257, G2583_1354, G2583_1351, G2583_4644, G2583_2877, G2583_2860, G2583_1355, G2583_1352